Arginine biosynthesis - Mycobacterium tuberculosis F11
KEGG pathway mtf00220
Organism: Mycobacterium tuberculosis F11 (Prokaryotes > Bacteria > Actinomycetota > Mycobacterium)
The steps and any description are KEGG's general ones. This genome's genes are matched to them by orthology.
Class: Metabolism > Amino acid metabolism

Ornithine-ammonia cycle (module M00978, complete in this genome):
(1) Ammonia => L-Glutamine. ATP + L-Glutamate + Ammonia <=> ADP + Orthophosphate + L-Glutamine (R00253, EC 6.3.1.2). Catalysed by glutamine synthetase: TBFG_11906, TBFG_12249, TBFG_12251, TBFG_12876.
(2) L-Glutamine => Carbamoyl phosphate. 2 ATP + L-Glutamine + HCO3- + H2O <=> 2 ADP + Orthophosphate + L-Glutamate + Carbamoyl phosphate (R00575, EC 6.3.5.5). Catalysed by carbamoyl-phosphate synthase large subunit: TBFG_11413; carbamoyl-phosphate synthase small subunit: TBFG_11412.
(3) Carbamoyl phosphate => L-Citrulline. Carbamoyl phosphate + L-Ornithine <=> Orthophosphate + L-Citrulline (R01398, EC 2.1.3.3). Catalysed by ornithine carbamoyltransferase: TBFG_11674.
(4) L-Citrulline => N-(L-Arginino)succinate. ATP + L-Citrulline + L-Aspartate <=> AMP + Diphosphate + N-(L-Arginino)succinate (R01954, EC 6.3.4.5). Catalysed by argininosuccinate synthase: TBFG_11676.
(5) N-(L-Arginino)succinate => L-Arginine. N-(L-Arginino)succinate <=> Fumarate + L-Arginine (R01086, EC 4.3.2.1). Catalysed by argininosuccinate lyase: TBFG_11677.
(6) L-Arginine => CO2 + Ammonia. L-Arginine + 2 H2O <=> L-Ornithine + CO2 + 2 Ammonia (R13308, EC 3.5.3.27). Catalysed by arginine dihydrolase: TBFG_12346.

Ornithine biosynthesis, glutamate => ornithine (module M00028, complete in this genome):
(1) L-Glutamate => N-Acetyl-L-glutamate. Acetyl-CoA + L-Glutamate <=> CoA + N-Acetyl-L-glutamate (R00259, EC 2.3.1.1). Catalysed by amino-acid N-acetyltransferase: TBFG_12760; glutamate N-acetyltransferase / amino-acid N-acetyltransferase: TBFG_11671; N-acetylglutamate synthase: TBFG_10433.
(2) N-Acetyl-L-glutamate => N-Acetyl-L-glutamate 5-phosphate. ATP + N-Acetyl-L-glutamate <=> ADP + N-Acetyl-L-glutamate 5-phosphate (R02649, EC 2.7.2.8). Catalysed by acetylglutamate kinase: TBFG_11672.
(3) N-Acetyl-L-glutamate 5-phosphate => N-Acetyl-L-glutamate 5-semialdehyde. N-Acetyl-L-glutamate 5-semialdehyde + Orthophosphate + NADP+ <=> N-Acetyl-L-glutamate 5-phosphate + NADPH + H+ (R03443, EC 1.2.1.38). Catalysed by N-acetyl-gamma-glutamyl-phosphate reductase: TBFG_11670.
(4) N-Acetyl-L-glutamate 5-semialdehyde => N-Acetylornithine. N-Acetylornithine + 2-Oxoglutarate <=> N-Acetyl-L-glutamate 5-semialdehyde + L-Glutamate (R02283, EC 2.6.1.11). Catalysed by acetylornithine/N-succinyldiaminopimelate aminotransferase: TBFG_11673.
(5) N-Acetylornithine <=> L-Ornithine. N-Acetylornithine + L-Glutamate <=> L-Ornithine + N-Acetyl-L-glutamate (R02282, EC 2.3.1.35). Catalysed by glutamate N-acetyltransferase / amino-acid N-acetyltransferase: TBFG_11671.

Further reactions:
  L-Glutamate <=> Ammonia. L-Glutamate + NAD+ + H2O <=> 2-Oxoglutarate + Ammonia + NADH + H+ (R00243, EC 1.4.1.2). Catalysed by glutamate dehydrogenase: TBFG_12500.
  L-Arginine <=> L-Citrulline. L-Arginine + H2O <=> L-Citrulline + Ammonia (R00552, EC 3.5.3.6). Catalysed by arginine deiminase: TBFG_11020.
  L-Glutamine => Ammonia. L-Glutamine + H2O <=> L-Glutamate + Ammonia (R00256, EC 3.5.1.2, 6.3.5.5). Catalysed by carbamoyl-phosphate synthase large subunit: TBFG_11413; carbamoyl-phosphate synthase small subunit: TBFG_11412; phosphoribosylformylglycinamidine synthase subunit PurQ / glutaminase: TBFG_10804.
  Urea => Ammonia + HCO3-. Urea + 2 H2O <=> HCO3- + 2 Ammonia (R13420, EC 3.5.1.5). Catalysed by urease subunit alpha: TBFG_11878; urease subunit beta: TBFG_11877; urease subunit gamma: TBFG_11876.
  2-Oxoglutarate => L-Glutamate. L-Alanine + 2-Oxoglutarate <=> Pyruvate + L-Glutamate (R00258, EC 2.6.1.2). Catalysed by alanine-synthesizing transaminase: TBFG_10342.

Modules complete in this genome:
  Ornithine biosynthesis, glutamate => ornithine (M00028)
  Arginine biosynthesis, ornithine => arginine (M00844)
  Ornithine-ammonia cycle (M00978)
